AGORA2 Bacteroides nov ERR1022456: Fatty acid synthesis
Organism: Bacteroides nov ERR1022456
102 reactions and 13 genes.

- proton + Nicotinamide adenine dinucleotide - reduced + trans-Dec-2-enoyl-[acyl-carrier protein] → Decanoyl-ACP (n-C10:0ACP) + Nicotinamide adenine dinucleotide in the cytosol. enoyl-[acyl-carrier-protein] reductase (NADH) (n-C10:0) (EC 1.3.1.9), encoded by ERR1022456.contigs.RAST.CDS.1200.
- Decanoyl-ACP (n-C10:0ACP) + proton + Malonyl-[acyl-carrier protein] → 3-Oxododecanoyl-[acyl-carrier protein] + acyl carrier protein + Carbon dioxide in the cytosol. 3-oxoacyl-[acyl-carrier-protein] synthase (n-C12:0) (EC 2.3.1.41), encoded by ERR1022456.contigs.RAST.CDS.2274 and (ERR1022456.contigs.RAST.CDS.4090 or ERR1022456.contigs.RAST.CDS.1836).
- 3-Oxododecanoyl-[acyl-carrier protein] + proton + Nicotinamide adenine dinucleotide phosphate - reduced ⇌ (R)-3-Hydroxydodecanoyl-[acyl-carrier protein] + Nicotinamide adenine dinucleotide phosphate in the cytosol. 3-oxoacyl-[acyl-carrier-protein] reductase (n-C12:0) (EC 1.1.1.100), encoded by ERR1022456.contigs.RAST.CDS.871 or ERR1022456.contigs.RAST.CDS.70 or ERR1022456.contigs.RAST.CDS.486.
- acyl carrier protein + Carbon dioxide + Water + Myristoyl-ACP (n-C14:0ACP) + 2 Nicotinamide adenine dinucleotide phosphate → Dodecanoyl-ACP (n-C12:0ACP) + 3 proton + Malonyl-[acyl-carrier protein] + 2 Nicotinamide adenine dinucleotide phosphate - reduced in the cytosol. Fatty-acyl-ACP synthase (n-C14:0ACP), reversed, no gene assigned.
- Dodecanoyl-ACP (n-C12:0ACP) + proton + Malonyl-[acyl-carrier protein] → 3-Oxotetradecanoyl-[acyl-carrier protein] + acyl carrier protein + Carbon dioxide in the cytosol. 3-oxoacyl-[acyl-carrier-protein] synthase (n-C14:0) (EC 2.3.1.41), encoded by ERR1022456.contigs.RAST.CDS.2274 and (ERR1022456.contigs.RAST.CDS.1836 or ERR1022456.contigs.RAST.CDS.4090).
- 3-Oxotetradecanoyl-[acyl-carrier protein] + proton + Nicotinamide adenine dinucleotide phosphate - reduced ⇌ (R)-3-Hydroxytetradecanoyl-[acyl-carrier protein] + Nicotinamide adenine dinucleotide phosphate in the cytosol. 3-oxoacyl-[acyl-carrier-protein] reductase (n-C14:0) (EC 1.1.1.100), encoded by ERR1022456.contigs.RAST.CDS.871 or ERR1022456.contigs.RAST.CDS.70 or ERR1022456.contigs.RAST.CDS.486.
- proton + Malonyl-[acyl-carrier protein] + Octanoyl-ACP (n-C8:0ACP) → 3-Oxodecanoyl-[acyl-carrier protein] + acyl carrier protein + Carbon dioxide in the cytosol. 3-oxoacyl-[acyl-carrier-protein] synthase (n-C10:0) (EC 2.3.1.41), encoded by (ERR1022456.contigs.RAST.CDS.4090 or ERR1022456.contigs.RAST.CDS.1836) and ERR1022456.contigs.RAST.CDS.2274.
- 3-Oxodecanoyl-[acyl-carrier protein] + proton + Nicotinamide adenine dinucleotide phosphate - reduced ⇌ (R)-3-Hydroxydecanoyl-[acyl-carrier protein] + Nicotinamide adenine dinucleotide phosphate in the cytosol. 3-oxoacyl-[acyl-carrier-protein] reductase (n-C10:0) (EC 1.1.1.100), encoded by ERR1022456.contigs.RAST.CDS.871 or ERR1022456.contigs.RAST.CDS.70 or ERR1022456.contigs.RAST.CDS.486.
- 10-methyl-undecanoyl-ACP + proton + Malonyl-[acyl-carrier protein] → 12-methyl-3-oxo-tridecanoyl-ACP + acyl carrier protein + Carbon dioxide in the cytosol. 10-methyl-undecanoyl-ACPmalonyl-[acyl-carrier-protein] C-acyltransferase (decarboxylating) (EC 2.3.1.41), encoded by (ERR1022456.contigs.RAST.CDS.1836 or ERR1022456.contigs.RAST.CDS.4090) and ERR1022456.contigs.RAST.CDS.2274.
- 12-methyl-3-oxo-tridecanoyl-ACP + proton + Nicotinamide adenine dinucleotide phosphate - reduced ⇌ 12-methyl-3-hydroxy-tridecanoyl-ACP + Nicotinamide adenine dinucleotide phosphate in the cytosol. 12-methyl-3-oxo-tridecanoyl-ACPNADP+ oxidoreductase (EC 1.1.1.100), encoded by ERR1022456.contigs.RAST.CDS.486 or ERR1022456.contigs.RAST.CDS.70 or ERR1022456.contigs.RAST.CDS.871.
- 10-methyl-dodecanoyl-ACP + proton + Malonyl-[acyl-carrier protein] → 12-methyl-3-oxo-tetra-decanoyl-ACP + acyl carrier protein + Carbon dioxide in the cytosol. 10-methyl-dodecanoyl-ACPmalonyl-[acyl-carrier-protein] C-acyltransferase (decarboxylating) (EC 2.3.1.41), encoded by ERR1022456.contigs.RAST.CDS.2274 and (ERR1022456.contigs.RAST.CDS.1836 or ERR1022456.contigs.RAST.CDS.4090).
- 12-methyl-3-oxo-tetra-decanoyl-ACP + proton + Nicotinamide adenine dinucleotide phosphate - reduced ⇌ 12-methyl-3-hydroxy-tetra-decanoyl-ACP + Nicotinamide adenine dinucleotide phosphate in the cytosol. 12-methyl-3-oxo-tetra-decanoyl-ACPNADP+ oxidoreductase (EC 1.1.1.100), encoded by ERR1022456.contigs.RAST.CDS.871 or ERR1022456.contigs.RAST.CDS.70 or ERR1022456.contigs.RAST.CDS.486.
- 12-methyl-3-hydroxy-tetra-decanoyl-ACP → 12-methyl-trans-tetra-dec-2-enoyl-ACP + Water in the cytosol. 12-methyl-3-hydroxy-tetra-decanoyl-ACP hydro-lyase (EC 4.2.1.59), no gene assigned.
- 12-methyl-trans-tetra-dec-2-enoyl-ACP + proton + Nicotinamide adenine dinucleotide - reduced → 12-methyl-tetra-decanoyl-ACP + Nicotinamide adenine dinucleotide in the cytosol. 12-methyl-trans-tetra-dec-2-enoyl-ACPNAD+ oxidoreductase (A-specific) (EC 1.3.1.9), encoded by ERR1022456.contigs.RAST.CDS.1200.
- 12-methyl-tetra-decanoyl-ACP + proton + Malonyl-[acyl-carrier protein] → 14-methyl-3-oxo-hexa-decanoyl-ACP + acyl carrier protein + Carbon dioxide in the cytosol. 12-methyl-tetra-decanoyl-ACPmalonyl-[acyl-carrier-protein] C-acyltransferase (decarboxylating) (EC 2.3.1.41), encoded by (ERR1022456.contigs.RAST.CDS.4090 or ERR1022456.contigs.RAST.CDS.1836) and ERR1022456.contigs.RAST.CDS.2274.
- 14-methyl-3-oxo-hexa-decanoyl-ACP + proton + Nicotinamide adenine dinucleotide phosphate - reduced ⇌ 14-methyl-3-hydroxy-hexa-decanoyl-ACP + Nicotinamide adenine dinucleotide phosphate in the cytosol. 14-methyl-3-oxo-hexa-decanoyl-ACPNADP+ oxidoreductase (EC 1.1.1.100), encoded by ERR1022456.contigs.RAST.CDS.871 or ERR1022456.contigs.RAST.CDS.486 or ERR1022456.contigs.RAST.CDS.70.
- 14-methyl-3-hydroxy-hexa-decanoyl-ACP → 14-methyl-trans-hexa-dec-2-enoyl-ACP + Water in the cytosol. 14-methyl-3-hydroxy-hexa-decanoyl-ACP hydro-lyase (EC 4.2.1.59), no gene assigned.
- 14-methyl-trans-hexa-dec-2-enoyl-ACP + proton + Nicotinamide adenine dinucleotide - reduced → 14-methyl-hexa-decanoyl-ACP + Nicotinamide adenine dinucleotide in the cytosol. 14-methyl-trans-hexa-dec-2-enoyl-ACPNAD+ oxidoreductase (A-specific) (EC 1.3.1.9), encoded by ERR1022456.contigs.RAST.CDS.1200.
- 11-methyl-dodecanoyl-ACP + proton + Malonyl-[acyl-carrier protein] → 13-methyl-3-oxo-tetra-decanoyl-ACP + acyl carrier protein + Carbon dioxide in the cytosol. 11-methyl-dodecanoyl-ACPmalonyl-[acyl-carrier-protein] C-acyltransferase (decarboxylating) (EC 2.3.1.41), encoded by ERR1022456.contigs.RAST.CDS.2274 and (ERR1022456.contigs.RAST.CDS.4090 or ERR1022456.contigs.RAST.CDS.1836).
- 13-methyl-3-oxo-tetra-decanoyl-ACP + proton + Nicotinamide adenine dinucleotide phosphate - reduced ⇌ 13-methyl-3-hydroxy-tetra-decanoyl-ACP + Nicotinamide adenine dinucleotide phosphate in the cytosol. 13-methyl-3-oxo-tetra-decanoyl-ACPNADP+ oxidoreductase (EC 1.1.1.100), encoded by ERR1022456.contigs.RAST.CDS.70 or ERR1022456.contigs.RAST.CDS.486 or ERR1022456.contigs.RAST.CDS.871.
- 13-methyl-3-hydroxy-tetra-decanoyl-ACP → 13-methyl-trans-tetra-dec-2-enoyl-ACP + Water in the cytosol. 13-methyl-3-hydroxy-tetra-decanoyl-ACP hydro-lyase (EC 4.2.1.59), no gene assigned.
- 13-methyl-trans-tetra-dec-2-enoyl-ACP + proton + Nicotinamide adenine dinucleotide - reduced → 13-methyl-tetra-decanoyl-ACP + Nicotinamide adenine dinucleotide in the cytosol. 13-methyl-trans-tetra-dec-2-enoyl-ACPNAD+ oxidoreductase (A-specific) (EC 1.3.1.9), encoded by ERR1022456.contigs.RAST.CDS.1200.
- 13-methyl-tetra-decanoyl-ACP + proton + Malonyl-[acyl-carrier protein] → 15-methyl-3-oxo-hexa-decanoyl-ACP + acyl carrier protein + Carbon dioxide in the cytosol. 13-methyl-tetra-decanoyl-ACPmalonyl-[acyl-carrier-protein] C-acyltransferase (decarboxylating) (EC 2.3.1.41), encoded by ERR1022456.contigs.RAST.CDS.2274 and (ERR1022456.contigs.RAST.CDS.1836 or ERR1022456.contigs.RAST.CDS.4090).
- 15-methyl-3-oxo-hexa-decanoyl-ACP + proton + Nicotinamide adenine dinucleotide phosphate - reduced ⇌ 15-methyl-3-hydroxy-hexa-decanoyl-ACP + Nicotinamide adenine dinucleotide phosphate in the cytosol. 15-methyl-3-oxo-hexa-decanoyl-ACPNADP+ oxidoreductase (EC 1.1.1.100), encoded by ERR1022456.contigs.RAST.CDS.70 or ERR1022456.contigs.RAST.CDS.486 or ERR1022456.contigs.RAST.CDS.871.
- 15-methyl-3-hydroxy-hexa-decanoyl-ACP → 15-methyl-trans-hexa-dec-2-enoyl-ACP + Water in the cytosol. 15-methyl-3-hydroxy-hexa-decanoyl-ACP hydro-lyase (EC 4.2.1.59), no gene assigned.
- 15-methyl-trans-hexa-dec-2-enoyl-ACP + proton + Nicotinamide adenine dinucleotide - reduced → 15-methyl-hexa-decanoyl-ACP + Nicotinamide adenine dinucleotide in the cytosol. 15-methyl-trans-hexa-dec-2-enoyl-ACPNAD+ oxidoreductase (A-specific) (EC 1.3.1.9), encoded by ERR1022456.contigs.RAST.CDS.1200.
- 12-methyl-tridecanoyl-ACP + proton + Malonyl-[acyl-carrier protein] → 14-methyl-3-oxo-pentadecanoyl-ACP + acyl carrier protein + Carbon dioxide in the cytosol. 12-methyl-tridecanoyl-ACPmalonyl-[acyl-carrier-protein] C-acyltransferase (decarboxylating) (EC 2.3.1.41), encoded by ERR1022456.contigs.RAST.CDS.2274 and (ERR1022456.contigs.RAST.CDS.1836 or ERR1022456.contigs.RAST.CDS.4090).
- 14-methyl-3-oxo-pentadecanoyl-ACP + proton + Nicotinamide adenine dinucleotide phosphate - reduced ⇌ 14-methyl-3-hydroxy-pentadecanoyl-ACP + Nicotinamide adenine dinucleotide phosphate in the cytosol. 14-methyl-3-oxo-pentadecanoyl-ACPNADP+ oxidoreductase (EC 1.1.1.100), encoded by ERR1022456.contigs.RAST.CDS.871 or ERR1022456.contigs.RAST.CDS.70 or ERR1022456.contigs.RAST.CDS.486.
- proton + Malonyl-[acyl-carrier protein] + Myristoyl-ACP (n-C14:0ACP) → 3-Oxohexadecanoyl-[acyl-carrier protein] + acyl carrier protein + Carbon dioxide in the cytosol. 3-oxoacyl-[acyl-carrier-protein] synthase (n-C16:0) (EC 2.3.1.41), encoded by (ERR1022456.contigs.RAST.CDS.4090 or ERR1022456.contigs.RAST.CDS.1836) and ERR1022456.contigs.RAST.CDS.2274.
- 3-Oxohexadecanoyl-[acyl-carrier protein] + proton + Nicotinamide adenine dinucleotide phosphate - reduced ⇌ R-3-hydroxypalmitoyl-[acyl-carrier protein] + Nicotinamide adenine dinucleotide phosphate in the cytosol. 3-oxoacyl-[acyl-carrier-protein] reductase (n-C16:0) (EC 1.1.1.100), encoded by ERR1022456.contigs.RAST.CDS.871 or ERR1022456.contigs.RAST.CDS.486 or ERR1022456.contigs.RAST.CDS.70.
- proton + Malonyl-[acyl-carrier protein] + Palmitoyl-ACP (n-C16:0ACP) → 3-Oxooctadecanoyl-[acyl-carrier protein] + acyl carrier protein + Carbon dioxide in the cytosol. 3-oxoacyl-[acyl-carrier-protein] synthase (n-C18:0) (EC 2.3.1.41), encoded by ERR1022456.contigs.RAST.CDS.2274 and (ERR1022456.contigs.RAST.CDS.1836 or ERR1022456.contigs.RAST.CDS.4090).
- 3-Oxooctadecanoyl-[acyl-carrier protein] + proton + Nicotinamide adenine dinucleotide phosphate - reduced ⇌ (R)-3-Hydroxyoctadecanoyl-[acyl-carrier protein] + Nicotinamide adenine dinucleotide phosphate in the cytosol. 3-oxoacyl-[acyl-carrier-protein] reductase (n-C18:0) (EC 1.1.1.100), encoded by ERR1022456.contigs.RAST.CDS.70 or ERR1022456.contigs.RAST.CDS.486 or ERR1022456.contigs.RAST.CDS.871.
- 2-methylpropionyl-ACP,isobutyryl-ACP + proton + Malonyl-[acyl-carrier protein] → 4-methyl-3-oxo-pentanoyl-ACP + acyl carrier protein + Carbon dioxide in the cytosol. 2-methylpropionyl-ACPmalonyl-[acyl-carrier-protein] C-acyltransferase (decarboxylating) (EC 2.3.1.41), encoded by (ERR1022456.contigs.RAST.CDS.4090 or ERR1022456.contigs.RAST.CDS.1836) and ERR1022456.contigs.RAST.CDS.2274.
- 4-methyl-3-oxo-pentanoyl-ACP + proton + Nicotinamide adenine dinucleotide phosphate - reduced ⇌ 4-methyl-3-hydroxy-pentanoyl-ACP + Nicotinamide adenine dinucleotide phosphate in the cytosol. 4-methyl-3-oxo-pentanoyl-ACPNADP+ oxidoreductase (EC 1.1.1.100), encoded by ERR1022456.contigs.RAST.CDS.871 or ERR1022456.contigs.RAST.CDS.70 or ERR1022456.contigs.RAST.CDS.486.
- 3-methylbutanoyl-ACP,isovaleryl-ACP + proton + Malonyl-[acyl-carrier protein] → 5-methyl-3-oxo-hexanoyl-ACP + acyl carrier protein + Carbon dioxide in the cytosol. 3-methylbutanoyl-ACPmalonyl-[acyl-carrier-protein] C-acyltransferase (decarboxylating) (EC 2.3.1.41), encoded by ERR1022456.contigs.RAST.CDS.2274 and (ERR1022456.contigs.RAST.CDS.4090 or ERR1022456.contigs.RAST.CDS.1836).
- 5-methyl-3-oxo-hexanoyl-ACP + proton + Nicotinamide adenine dinucleotide phosphate - reduced ⇌ 5-methyl-3-hydroxy-hexanoyl-ACP + Nicotinamide adenine dinucleotide phosphate in the cytosol. 5-methyl-3-oxo-hexanoyl-ACPNADP+ oxidoreductase (EC 1.1.1.100), encoded by ERR1022456.contigs.RAST.CDS.486 or ERR1022456.contigs.RAST.CDS.70 or ERR1022456.contigs.RAST.CDS.871.
- 5-methyl-3-hydroxy-hexanoyl-ACP → 5-methyl-trans-hex-2-enoyl-ACP + Water in the cytosol. 5-methyl-3-hydroxy-hexanoyl-ACP hydro-lyase (EC 4.2.1.59), no gene assigned.
- 5-methyl-trans-hex-2-enoyl-ACP + proton + Nicotinamide adenine dinucleotide - reduced → 5-methyl-hexanoyl-ACP + Nicotinamide adenine dinucleotide in the cytosol. 5-methyl-trans-hex-2-enoyl-ACPNAD+ oxidoreductase (A-specific) (EC 1.3.1.9), encoded by ERR1022456.contigs.RAST.CDS.1200.
- 5-methyl-hexanoyl-ACP + proton + Malonyl-[acyl-carrier protein] → 7-methyl-3-oxo-octanoyl-ACP + acyl carrier protein + Carbon dioxide in the cytosol. 5-methyl-hexanoyl-ACPmalonyl-[acyl-carrier-protein] C-acyltransferase (decarboxylating) (EC 2.3.1.41), encoded by (ERR1022456.contigs.RAST.CDS.1836 or ERR1022456.contigs.RAST.CDS.4090) and ERR1022456.contigs.RAST.CDS.2274.
- 7-methyl-3-oxo-octanoyl-ACP + proton + Nicotinamide adenine dinucleotide phosphate - reduced ⇌ 7-methyl-3-hydroxy-octanoyl-ACP + Nicotinamide adenine dinucleotide phosphate in the cytosol. 7-methyl-3-oxo-octanoyl-ACPNADP+ oxidoreductase (EC 1.1.1.100), encoded by ERR1022456.contigs.RAST.CDS.486 or ERR1022456.contigs.RAST.CDS.70 or ERR1022456.contigs.RAST.CDS.871.
- 7-methyl-3-hydroxy-octanoyl-ACP → 7-methyl-trans-oct-2-enoyl-ACP + Water in the cytosol. 7-methyl-3-hydroxy-octanoyl-ACP hydro-lyase (EC 4.2.1.59), no gene assigned.
- 7-methyl-trans-oct-2-enoyl-ACP + proton + Nicotinamide adenine dinucleotide - reduced → 7-methyl-octanoyl-ACP + Nicotinamide adenine dinucleotide in the cytosol. 7-methyl-trans-oct-2-enoyl-ACPNAD+ oxidoreductase (A-specific) (EC 1.3.1.9), encoded by ERR1022456.contigs.RAST.CDS.1200.
- 7-methyl-octanoyl-ACP + proton + Malonyl-[acyl-carrier protein] → 9-methyl-3-oxo-decanoyl-ACP + acyl carrier protein + Carbon dioxide in the cytosol. 7-methyl-octanoyl-ACPmalonyl-[acyl-carrier-protein] C-acyltransferase (decarboxylating) (EC 2.3.1.41), encoded by ERR1022456.contigs.RAST.CDS.2274 and (ERR1022456.contigs.RAST.CDS.4090 or ERR1022456.contigs.RAST.CDS.1836).
- 9-methyl-3-oxo-decanoyl-ACP + proton + Nicotinamide adenine dinucleotide phosphate - reduced ⇌ 9-methyl-3-hydroxy-decanoyl-ACP + Nicotinamide adenine dinucleotide phosphate in the cytosol. 9-methyl-3-oxo-decanoyl-ACPNADP+ oxidoreductase (EC 1.1.1.100), encoded by ERR1022456.contigs.RAST.CDS.486 or ERR1022456.contigs.RAST.CDS.70 or ERR1022456.contigs.RAST.CDS.871.
- 9-methyl-3-hydroxy-decanoyl-ACP → 9-methyl-trans-dec-2-enoyl-ACP + Water in the cytosol. 9-methyl-3-hydroxy-decanoyl-ACP hydro-lyase (EC 4.2.1.59), no gene assigned.
- 9-methyl-trans-dec-2-enoyl-ACP + proton + Nicotinamide adenine dinucleotide - reduced → 9-methyl-decanoyl-ACP + Nicotinamide adenine dinucleotide in the cytosol. 9-methyl-trans-dec-2-enoyl-ACPNAD+ oxidoreductase (A-specific) (EC 1.3.1.9), encoded by ERR1022456.contigs.RAST.CDS.1200.
- 9-methyl-decanoyl-ACP + proton + Malonyl-[acyl-carrier protein] → 11-methyl-3-oxo-dodecanoyl-ACP + acyl carrier protein + Carbon dioxide in the cytosol. 9-methyl-decanoyl-ACPmalonyl-[acyl-carrier-protein] C-acyltransferase (decarboxylating) (EC 2.3.1.41), encoded by (ERR1022456.contigs.RAST.CDS.1836 or ERR1022456.contigs.RAST.CDS.4090) and ERR1022456.contigs.RAST.CDS.2274.
- 11-methyl-3-oxo-dodecanoyl-ACP + proton + Nicotinamide adenine dinucleotide phosphate - reduced ⇌ 11-methyl-3-hydroxy-dodecanoyl-ACP + Nicotinamide adenine dinucleotide phosphate in the cytosol. 11-methyl-3-oxo-dodecanoyl-ACPNADP+ oxidoreductase (EC 1.1.1.100), encoded by ERR1022456.contigs.RAST.CDS.70 or ERR1022456.contigs.RAST.CDS.486 or ERR1022456.contigs.RAST.CDS.871.
- 11-methyl-3-hydroxy-dodecanoyl-ACP → 11-methyl-trans-dodec-2-enoyl-ACP + Water in the cytosol. 11-methyl-3-hydroxy-dodecanoyl-ACP hydro-lyase (EC 4.2.1.59), no gene assigned.
- 11-methyl-trans-dodec-2-enoyl-ACP + proton + Nicotinamide adenine dinucleotide - reduced → 11-methyl-dodecanoyl-ACP + Nicotinamide adenine dinucleotide in the cytosol. 11-methyl-trans-dodec-2-enoyl-ACPNAD+ oxidoreductase (A-specific) (EC 1.3.1.9), encoded by ERR1022456.contigs.RAST.CDS.1200.
- 2-methylbutanoyl-ACP,2-methylbutyryl-ACP + proton + Malonyl-[acyl-carrier protein] → 4-methyl-3-oxo-hexanoyl-ACP + acyl carrier protein + Carbon dioxide in the cytosol. 4-methyl-3-oxo-hexanoyl-ACPmalonyl-[acyl-carrier-protein] C-acyltransferase (decarboxylating) (EC 2.3.1.41), encoded by ERR1022456.contigs.RAST.CDS.2274 and (ERR1022456.contigs.RAST.CDS.4090 or ERR1022456.contigs.RAST.CDS.1836).
- 4-methyl-3-oxo-hexanoyl-ACP + proton + Nicotinamide adenine dinucleotide phosphate - reduced ⇌ 4-methyl-3-hydroxy-hexanoyl-ACP + Nicotinamide adenine dinucleotide phosphate in the cytosol. 4-methyl-3-oxo-hexanoyl-ACPNADP+ oxidoreductase (EC 1.1.1.100), encoded by ERR1022456.contigs.RAST.CDS.70 or ERR1022456.contigs.RAST.CDS.486 or ERR1022456.contigs.RAST.CDS.871.
- 4-methyl-3-hydroxy-hexanoyl-ACP → 4-methyl-trans-hex-2-enoyl-ACP + Water in the cytosol. 4-methyl-3-hydroxy-hexanoyl-ACP hydro-lyase (EC 4.2.1.59), no gene assigned.
- 4-methyl-trans-hex-2-enoyl-ACP + proton + Nicotinamide adenine dinucleotide - reduced → 4-methyl-hexanoyl-ACP + Nicotinamide adenine dinucleotide in the cytosol. 4-methyl-trans-hex-2-enoyl-ACPNAD+ oxidoreductase (A-specific) (EC 1.3.1.9), encoded by ERR1022456.contigs.RAST.CDS.1200.
- 4-methyl-hexanoyl-ACP + proton + Malonyl-[acyl-carrier protein] → 6-methyl-3-oxo-octanoyl-ACP + acyl carrier protein + Carbon dioxide in the cytosol. 4-methyl-hexanoyl-ACPmalonyl-[acyl-carrier-protein] C-acyltransferase (decarboxylating) (EC 2.3.1.41), encoded by ERR1022456.contigs.RAST.CDS.2274 and (ERR1022456.contigs.RAST.CDS.1836 or ERR1022456.contigs.RAST.CDS.4090).
- 6-methyl-3-oxo-octanoyl-ACP + proton + Nicotinamide adenine dinucleotide phosphate - reduced ⇌ 6-methyl-3-hydroxy-octanoyl-ACP + Nicotinamide adenine dinucleotide phosphate in the cytosol. 6-methyl-3-oxo-octanoyl-ACPNADP+ oxidoreductase (EC 1.1.1.100), encoded by ERR1022456.contigs.RAST.CDS.871 or ERR1022456.contigs.RAST.CDS.486 or ERR1022456.contigs.RAST.CDS.70.
- 6-methyl-3-hydroxy-octanoyl-ACP → 6-methyl-trans-oct-2-enoyl-ACP + Water in the cytosol. 6-methyl-3-hydroxy-octanoyl-ACP hydro-lyase (EC 4.2.1.59), no gene assigned.
- 6-methyl-trans-oct-2-enoyl-ACP + proton + Nicotinamide adenine dinucleotide - reduced → 6-methyl-octanoyl-ACP + Nicotinamide adenine dinucleotide in the cytosol. 6-methyl-trans-oct-2-enoyl-ACPNAD+ oxidoreductase (A-specific) (EC 1.3.1.9), encoded by ERR1022456.contigs.RAST.CDS.1200.
- 6-methyl-octanoyl-ACP + proton + Malonyl-[acyl-carrier protein] → 8-methyl-3-oxo-decanoyl-ACP + acyl carrier protein + Carbon dioxide in the cytosol. 6-methyl-octanoyl-ACPmalonyl-[acyl-carrier-protein] C-acyltransferase (decarboxylating) (EC 2.3.1.41), encoded by ERR1022456.contigs.RAST.CDS.2274 and (ERR1022456.contigs.RAST.CDS.4090 or ERR1022456.contigs.RAST.CDS.1836).
- 8-methyl-3-oxo-decanoyl-ACP + proton + Nicotinamide adenine dinucleotide phosphate - reduced ⇌ 8-methyl-3-hydroxy-decanoyl-ACP + Nicotinamide adenine dinucleotide phosphate in the cytosol. 8-methyl-3-oxo-decanoyl-ACPNADP+ oxidoreductase (EC 1.1.1.100), encoded by ERR1022456.contigs.RAST.CDS.871 or ERR1022456.contigs.RAST.CDS.486 or ERR1022456.contigs.RAST.CDS.70.
- 8-methyl-3-hydroxy-decanoyl-ACP → 8-methyl-trans-dec-2-enoyl-ACP + Water in the cytosol. 8-methyl-3-hydroxy-decanoyl-ACP hydro-lyase (EC 4.2.1.59), no gene assigned.
- 8-methyl-trans-dec-2-enoyl-ACP + proton + Nicotinamide adenine dinucleotide - reduced → 8-methyl-decanoyl-ACP + Nicotinamide adenine dinucleotide in the cytosol. 8-methyl-trans-dec-2-enoyl-ACPNAD+ oxidoreductase (A-specific) (EC 1.3.1.9), encoded by ERR1022456.contigs.RAST.CDS.1200.
- 8-methyl-decanoyl-ACP + proton + Malonyl-[acyl-carrier protein] → 10-methyl-3-oxo-dodecanoyl-ACP + acyl carrier protein + Carbon dioxide in the cytosol. 8-methyl-decanoyl-ACPmalonyl-[acyl-carrier-protein] C-acyltransferase (decarboxylating) (EC 2.3.1.41), encoded by (ERR1022456.contigs.RAST.CDS.4090 or ERR1022456.contigs.RAST.CDS.1836) and ERR1022456.contigs.RAST.CDS.2274.
- 10-methyl-3-oxo-dodecanoyl-ACP + proton + Nicotinamide adenine dinucleotide phosphate - reduced ⇌ 10-methyl-3-hydroxy-dodecanoyl-ACP + Nicotinamide adenine dinucleotide phosphate in the cytosol. 10-methyl-3-oxo-dodecanoyl-ACPNADP+ oxidoreductase (EC 1.1.1.100), encoded by ERR1022456.contigs.RAST.CDS.871 or ERR1022456.contigs.RAST.CDS.70 or ERR1022456.contigs.RAST.CDS.486.
- 10-methyl-3-hydroxy-dodecanoyl-ACP → 10-methyl-trans-dodec-2-enoyl-ACP + Water in the cytosol. 10-methyl-3-hydroxy-dodecanoyl-ACP hydro-lyase (EC 4.2.1.59), no gene assigned.
- 10-methyl-trans-dodec-2-enoyl-ACP + proton + Nicotinamide adenine dinucleotide - reduced → 10-methyl-dodecanoyl-ACP + Nicotinamide adenine dinucleotide in the cytosol. 10-methyl-trans-dodec-2-enoyl-ACPNAD+ oxidoreductase (A-specific) (EC 1.3.1.9), encoded by ERR1022456.contigs.RAST.CDS.1200.
- 4-methyl-pentanoyl-ACP + proton + Malonyl-[acyl-carrier protein] → 6-methyl-3-oxo-heptanoyl-ACP + acyl carrier protein + Carbon dioxide in the cytosol. 4-methyl-pentanoyl-ACPmalonyl-[acyl-carrier-protein] C-acyltransferase (decarboxylating) (EC 2.3.1.41), encoded by (ERR1022456.contigs.RAST.CDS.4090 or ERR1022456.contigs.RAST.CDS.1836) and ERR1022456.contigs.RAST.CDS.2274.
- 6-methyl-3-oxo-heptanoyl-ACP + proton + Nicotinamide adenine dinucleotide phosphate - reduced ⇌ 6-methyl-3-hydroxy-heptanoyl-ACP + Nicotinamide adenine dinucleotide phosphate in the cytosol. 6-methyl-3-oxo-heptanoyl-ACPNADP+ oxidoreductase (EC 1.1.1.100), encoded by ERR1022456.contigs.RAST.CDS.486 or ERR1022456.contigs.RAST.CDS.70 or ERR1022456.contigs.RAST.CDS.871.
- Butyryl-ACP (n-C4:0ACP) + proton + Malonyl-[acyl-carrier protein] → 3-Oxohexanoyl-[acyl-carrier protein] + acyl carrier protein + Carbon dioxide in the cytosol. 3-oxoacyl-[acyl-carrier-protein] synthase (n-C6:0) (EC 2.3.1.41), encoded by ERR1022456.contigs.RAST.CDS.2274 and (ERR1022456.contigs.RAST.CDS.4090 or ERR1022456.contigs.RAST.CDS.1836).
- 3-Oxohexanoyl-[acyl-carrier protein] + proton + Nicotinamide adenine dinucleotide phosphate - reduced ⇌ (R)-3-Hydroxyhexanoyl-[acyl-carrier protein] + Nicotinamide adenine dinucleotide phosphate in the cytosol. 3-oxoacyl-[acyl-carrier-protein] reductase (n-C6:0) (EC 1.1.1.100), encoded by ERR1022456.contigs.RAST.CDS.486 or ERR1022456.contigs.RAST.CDS.70 or ERR1022456.contigs.RAST.CDS.871.
- 6-methyl-heptanoyl-ACP + proton + Malonyl-[acyl-carrier protein] → 8-methyl-3-oxo-nonanoyl-ACP + acyl carrier protein + Carbon dioxide in the cytosol. 6-methyl-heptanoyl-ACPmalonyl-[acyl-carrier-protein] C-acyltransferase (decarboxylating) (EC 2.3.1.41), encoded by ERR1022456.contigs.RAST.CDS.2274 and (ERR1022456.contigs.RAST.CDS.4090 or ERR1022456.contigs.RAST.CDS.1836).
- 8-methyl-3-oxo-nonanoyl-ACP + proton + Nicotinamide adenine dinucleotide phosphate - reduced ⇌ 8-methyl-3-hydroxy-nonanoyl-ACP + Nicotinamide adenine dinucleotide phosphate in the cytosol. 8-methyl-3-oxo-nonanoyl-ACPNADP+ oxidoreductase (EC 1.1.1.100), encoded by ERR1022456.contigs.RAST.CDS.486 or ERR1022456.contigs.RAST.CDS.70 or ERR1022456.contigs.RAST.CDS.871.
- proton + Hexanoyl-ACP (n-C6:0ACP) + Malonyl-[acyl-carrier protein] → 3-Oxooctanoyl-[acyl-carrier protein] + acyl carrier protein + Carbon dioxide in the cytosol. 3-oxoacyl-[acyl-carrier-protein] synthase (n-C8:0) (EC 2.3.1.41), encoded by (ERR1022456.contigs.RAST.CDS.1836 or ERR1022456.contigs.RAST.CDS.4090) and ERR1022456.contigs.RAST.CDS.2274.
- 3-Oxooctanoyl-[acyl-carrier protein] + proton + Nicotinamide adenine dinucleotide phosphate - reduced ⇌ (R)-3-Hydroxyoctanoyl-[acyl-carrier protein] + Nicotinamide adenine dinucleotide phosphate in the cytosol. 3-oxoacyl-[acyl-carrier-protein] reductase (n-C8:0) (EC 1.1.1.100), encoded by ERR1022456.contigs.RAST.CDS.70 or ERR1022456.contigs.RAST.CDS.486 or ERR1022456.contigs.RAST.CDS.871.
- 8-methyl-nonanoyl-ACP + proton + Malonyl-[acyl-carrier protein] → 10-methyl-3-oxo-undecanoyl-ACP + acyl carrier protein + Carbon dioxide in the cytosol. 8-methyl-nonanoyl-ACPmalonyl-[acyl-carrier-protein] C-acyltransferase (decarboxylating) (EC 2.3.1.41), encoded by (ERR1022456.contigs.RAST.CDS.4090 or ERR1022456.contigs.RAST.CDS.1836) and ERR1022456.contigs.RAST.CDS.2274.
- 10-methyl-3-oxo-undecanoyl-ACP + proton + Nicotinamide adenine dinucleotide phosphate - reduced ⇌ 10-methyl-3-hydroxy-undecanoyl-ACP + Nicotinamide adenine dinucleotide phosphate in the cytosol. 10-methyl-3-oxo-undecanoyl-ACPNADP+ oxidoreductase (EC 1.1.1.100), encoded by ERR1022456.contigs.RAST.CDS.871 or ERR1022456.contigs.RAST.CDS.486 or ERR1022456.contigs.RAST.CDS.70.
- Acetyl-ACP + proton + Malonyl-[acyl-carrier protein] → acyl carrier protein + Acetoacetyl-ACP + Carbon dioxide in the cytosol. beta-ketoacyl-ACP synthase (EC 2.3.1.41), encoded by (ERR1022456.contigs.RAST.CDS.1836 or ERR1022456.contigs.RAST.CDS.4090) and ERR1022456.contigs.RAST.CDS.2274.
- Acetoacetyl-ACP + proton + Nicotinamide adenine dinucleotide phosphate - reduced ⇌ (3R)-3-Hydroxyacyl-[acyl-carrier protein] + Nicotinamide adenine dinucleotide phosphate in the cytosol. 3-oxoacyl-[acyl-carrier-protein] reductase (n-C4:0) (EC 1.1.1.100), encoded by ERR1022456.contigs.RAST.CDS.70 or ERR1022456.contigs.RAST.CDS.486 or ERR1022456.contigs.RAST.CDS.871.
- 10-methyl-trans-undec-2-enoyl-ACP + proton + Nicotinamide adenine dinucleotide - reduced → 10-methyl-undecanoyl-ACP + Nicotinamide adenine dinucleotide in the cytosol. 10-methyl-trans-undec-2-enoyl-ACPNAD+ oxidoreductase (A-specific) (EC 1.3.1.9), encoded by ERR1022456.contigs.RAST.CDS.1200.
- proton + Nicotinamide adenine dinucleotide - reduced + trans-Dodec-2-enoyl-[acyl-carrier protein] → Dodecanoyl-ACP (n-C12:0ACP) + Nicotinamide adenine dinucleotide in the cytosol. enoyl-[acyl-carrier-protein] reductase (NADH) (n-C12:0) (EC 1.3.1.9), encoded by ERR1022456.contigs.RAST.CDS.1200.
- 12-methyl-trans-tridec-2-enoyl-ACP + proton + Nicotinamide adenine dinucleotide - reduced → 12-methyl-tridecanoyl-ACP + Nicotinamide adenine dinucleotide in the cytosol. 12-methyl-trans-tridec-2-enoyl-ACPNAD+ oxidoreductase (A-specific) (EC 1.3.1.9), encoded by ERR1022456.contigs.RAST.CDS.1200.
- proton + Nicotinamide adenine dinucleotide - reduced + trans-Tetradec-2-enoyl-[acyl-carrier protein] → Myristoyl-ACP (n-C14:0ACP) + Nicotinamide adenine dinucleotide in the cytosol. enoyl-[acyl-carrier-protein] reductase (NADH) (n-C14:0) (EC 1.3.1.9), encoded by ERR1022456.contigs.RAST.CDS.1200.
- 14-methyl-trans-pentadec-2-enoyl-ACP + proton + Nicotinamide adenine dinucleotide - reduced → 14-methyl-pentadecanoyl-ACP + Nicotinamide adenine dinucleotide in the cytosol. 14-methyl-trans-pentadec-2-enoyl-ACPNAD+ oxidoreductase (A-specific) (EC 1.3.1.9), encoded by ERR1022456.contigs.RAST.CDS.1200.
- proton + Nicotinamide adenine dinucleotide - reduced + trans-Hexadec-2-enoyl-[acyl-carrier protein] → Nicotinamide adenine dinucleotide + Palmitoyl-ACP (n-C16:0ACP) in the cytosol. enoyl-[acyl-carrier-protein] reductase (NADH) (n-C16:0) (EC 1.3.1.9), encoded by ERR1022456.contigs.RAST.CDS.1200.
- proton + Nicotinamide adenine dinucleotide - reduced + trans-octadec-2-enoyl-[acyl-carrier protein] → Nicotinamide adenine dinucleotide + Octadecanoyl-ACP (n-C18:0ACP) in the cytosol. enoyl-[acyl-carrier-protein] reductase (NADH) (n-C18:0) (EC 1.3.1.9), encoded by ERR1022456.contigs.RAST.CDS.1200.
- But-2-enoyl-[acyl-carrier protein] + proton + Nicotinamide adenine dinucleotide - reduced → Butyryl-ACP (n-C4:0ACP) + Nicotinamide adenine dinucleotide in the cytosol. enoyl-[acyl-carrier-protein] reductase (NADH) (n-C4:0) (EC 1.3.1.9), encoded by ERR1022456.contigs.RAST.CDS.1200.
- 4-methyl-trans-pent-2-enoyl-ACP + proton + Nicotinamide adenine dinucleotide - reduced → 4-methyl-pentanoyl-ACP + Nicotinamide adenine dinucleotide in the cytosol. 4-methyl-trans-pent-2-enoyl-ACPNAD+ oxidoreductase (A-specific) (EC 1.3.1.9), encoded by ERR1022456.contigs.RAST.CDS.1200.
- proton + Nicotinamide adenine dinucleotide - reduced + trans-Hex-2-enoyl-[acyl-carrier protein] → Hexanoyl-ACP (n-C6:0ACP) + Nicotinamide adenine dinucleotide in the cytosol. enoyl-[acyl-carrier-protein] reductase (NADH) (n-C6:0) (EC 1.3.1.9), encoded by ERR1022456.contigs.RAST.CDS.1200.
- 6-methyl-trans-hept-2-enoyl-ACP + proton + Nicotinamide adenine dinucleotide - reduced → 6-methyl-heptanoyl-ACP + Nicotinamide adenine dinucleotide in the cytosol. 6-methyl-trans-hept-2-enoyl-ACPNAD+ oxidoreductase (A-specific) (EC 1.3.1.9), encoded by ERR1022456.contigs.RAST.CDS.1200.
- proton + Nicotinamide adenine dinucleotide - reduced + trans-Oct-2-enoyl-[acyl-carrier protein] → Nicotinamide adenine dinucleotide + Octanoyl-ACP (n-C8:0ACP) in the cytosol. enoyl-[acyl-carrier-protein] reductase (NADH) (n-C8:0) (EC 1.3.1.9), encoded by ERR1022456.contigs.RAST.CDS.1200.
- 8-methyl-trans-non-2-enoyl-ACP + proton + Nicotinamide adenine dinucleotide - reduced → 8-methyl-nonanoyl-ACP + Nicotinamide adenine dinucleotide in the cytosol. 8-methyl-trans-non-2-enoyl-ACPNAD+ oxidoreductase (A-specific) (EC 1.3.1.9), encoded by ERR1022456.contigs.RAST.CDS.1200.
- ATP + Coenzyme A + tetradecanoate (n-C14:0) → AMP + Diphosphate + Tetradecanoyl-CoA (n-C14:0CoA) in the cytosol. Fatty-Acid- Coenzyme A Ligase (Tetradecanoate) (EC 6.2.1.3), encoded by ERR1022456.contigs.RAST.CDS.1931 or ERR1022456.contigs.RAST.CDS.973 or ERR1022456.contigs.RAST.CDS.867 or ERR1022456.contigs.RAST.CDS.3891 or ERR1022456.contigs.RAST.CDS.3285 or ERR1022456.contigs.RAST.CDS.2089.
- ATP + Coenzyme A + Hexadecanoate (n-C16:0) → AMP + Palmitoyl-CoA (n-C16:0CoA) + Diphosphate in the cytosol. C160 Fatty Acid Activation (EC 6.2.1.3), encoded by ERR1022456.contigs.RAST.CDS.2089 or ERR1022456.contigs.RAST.CDS.3891 or ERR1022456.contigs.RAST.CDS.3285 or ERR1022456.contigs.RAST.CDS.867 or ERR1022456.contigs.RAST.CDS.1931 or ERR1022456.contigs.RAST.CDS.973.
- ATP + Coenzyme A + Hexadecenoate (n-C16:1) ⇌ AMP + Hexadecenoyl-CoA (n-C16:1CoA) + Diphosphate in the cytosol. Fatty-Acid- Coenzyme A Ligase (Hexadecenoate), encoded by ERR1022456.contigs.RAST.CDS.1931 or ERR1022456.contigs.RAST.CDS.867 or ERR1022456.contigs.RAST.CDS.973 or ERR1022456.contigs.RAST.CDS.3285 or ERR1022456.contigs.RAST.CDS.3891 or ERR1022456.contigs.RAST.CDS.2089.
- ATP + Coenzyme A + octadecanoate (n-C18:0) → AMP + Diphosphate + Stearoyl-CoA (n-C18:0CoA) in the cytosol. C180 Fatty Acid Activation (EC 6.2.1.3), encoded by ERR1022456.contigs.RAST.CDS.2089 or ERR1022456.contigs.RAST.CDS.3891 or ERR1022456.contigs.RAST.CDS.3285 or ERR1022456.contigs.RAST.CDS.1931 or ERR1022456.contigs.RAST.CDS.867 or ERR1022456.contigs.RAST.CDS.973.
- ATP + Coenzyme A + octadecenoate (n-C18:1) → AMP + Octadecenoyl-CoA (n-C18:1CoA) + Diphosphate in the cytosol. C181 Fatty Acid Activation (EC 6.2.1.3), encoded by ERR1022456.contigs.RAST.CDS.1931 or ERR1022456.contigs.RAST.CDS.867 or ERR1022456.contigs.RAST.CDS.973 or ERR1022456.contigs.RAST.CDS.3285 or ERR1022456.contigs.RAST.CDS.3891 or ERR1022456.contigs.RAST.CDS.2089.
- ATP + Coenzyme A + Fatty acid (Anteiso-C15:0) ⇌ fa4coa,Anteiso-C15:0 CoA Anteisopentadecanoyl-CoA + AMP + Diphosphate in the cytosol. fatty-acid--CoA ligase (ANTEISO15) (EC 6.2.1.3), encoded by ERR1022456.contigs.RAST.CDS.2089 or ERR1022456.contigs.RAST.CDS.1931 or ERR1022456.contigs.RAST.CDS.867 or ERR1022456.contigs.RAST.CDS.973 or ERR1022456.contigs.RAST.CDS.3285 or ERR1022456.contigs.RAST.CDS.3891.
- ATP + Coenzyme A + Fatty acid (Anteiso-C17:0) ⇌ fa12coa,Anteiso-C17:0 CoA Anteisoheptadecanoyl-CoA + AMP + Diphosphate in the cytosol. fatty-acid--CoA ligase (ANTEISO17) (EC 6.2.1.3), encoded by ERR1022456.contigs.RAST.CDS.2089 or ERR1022456.contigs.RAST.CDS.1931 or ERR1022456.contigs.RAST.CDS.973 or ERR1022456.contigs.RAST.CDS.867 or ERR1022456.contigs.RAST.CDS.3891 or ERR1022456.contigs.RAST.CDS.3285.
- ATP + Coenzyme A + Fatty acid (Iso-C14:0) ⇌ AMP + fa1coa,Iso-C14:0 CoA Isotetradecanoyl-CoA + Diphosphate in the cytosol. fatty-acid--CoA ligase (ISO14) (EC 6.2.1.3), encoded by ERR1022456.contigs.RAST.CDS.2089 or ERR1022456.contigs.RAST.CDS.3891 or ERR1022456.contigs.RAST.CDS.3285 or ERR1022456.contigs.RAST.CDS.973 or ERR1022456.contigs.RAST.CDS.1931 or ERR1022456.contigs.RAST.CDS.867.
- ATP + Coenzyme A + Fatty acid (Iso-C15:0) ⇌ AMP + fa3coa,Iso-C15:0 CoA Isopentadecanoyl-CoA + Diphosphate in the cytosol. fatty-acid--CoA ligase (ISO15) (EC 6.2.1.3), encoded by ERR1022456.contigs.RAST.CDS.2089 or ERR1022456.contigs.RAST.CDS.1931 or ERR1022456.contigs.RAST.CDS.973 or ERR1022456.contigs.RAST.CDS.867 or ERR1022456.contigs.RAST.CDS.3285 or ERR1022456.contigs.RAST.CDS.3891.
- ATP + Coenzyme A + Fatty acid (iso-C16:0) ⇌ AMP + fa6coa,Iso-C16:0 CoA Isohexadecanoyl-CoA + Diphosphate in the cytosol. fatty-acid--CoA ligase (ISO16) (EC 6.2.1.3), encoded by ERR1022456.contigs.RAST.CDS.3285 or ERR1022456.contigs.RAST.CDS.3891 or ERR1022456.contigs.RAST.CDS.1931 or ERR1022456.contigs.RAST.CDS.973 or ERR1022456.contigs.RAST.CDS.867 or ERR1022456.contigs.RAST.CDS.2089.
- ATP + Coenzyme A + Fatty acid (Iso-C17:0) ⇌ AMP + fa11coa, Iso-C17:0 CoA Isoheptadecanoyl-CoA + Diphosphate in the cytosol. fatty-acid--CoA ligase (ISO17) (EC 6.2.1.3), encoded by ERR1022456.contigs.RAST.CDS.2089 or ERR1022456.contigs.RAST.CDS.3891 or ERR1022456.contigs.RAST.CDS.3285 or ERR1022456.contigs.RAST.CDS.1931 or ERR1022456.contigs.RAST.CDS.867 or ERR1022456.contigs.RAST.CDS.973.